AGORA 1.03 Bifidobacterium animalis lactis BB-12: Urea cycle
Organism: Bifidobacterium animalis lactis BB-12
5 reactions and 4 genes.

- Acetyl-CoA + L-glutamate(1-) → N-acetyl-L-glutamate(2-) + Coenzyme A + proton in the cytosol. N-acetylglutamate synthase (EC 2.3.1.1), encoded by 552531.3.peg.1214 or 552531.3.peg.1355.
- 2-acetamido-5-oxopentanoate + Nicotinamide adenine dinucleotide phosphate + hydrogenphosphate ⇌ N-acetyl-L-gamma-glutamyl phosphate(3-) + proton + Nicotinamide adenine dinucleotide phosphate - reduced in the cytosol. N-acetyl-g-glutamyl-phosphate reductase (EC 1.2.1.38), encoded by 552531.3.peg.1213.
- L-Glutamate 5-semialdehyde → 1-Pyrroline-5-carboxylate + Water + proton in the cytosol. L-Glutamate 5-Semialdehyde Dehydratase (Spontaneous), no gene assigned.
- Carbamoyl phosphate + Ornithine ⇌ L-citrulline + proton + hydrogenphosphate in the cytosol. ornithine carbamoyltransferase (EC 2.1.3.3), encoded by 552531.5.peg.1231.
- proton + Ornithine → carbon dioxide + Putrescine in the cytosol. Ornithine Decarboxylase (EC 4.1.1.17), no gene assigned.

Genes: 552531.3.peg.1214, 552531.3.peg.1355, 552531.3.peg.1213, 552531.5.peg.1231